Cardiolipin Biosynthesis CL(a-13:0/i-17:0/i-21:0/18:2(9Z,11Z)) (SMP0047138, PW048044)

Organism: Homo sapiens
Category: Disease

Steps:
1. NADH + Dihydroxyacetone phosphate + Hydrogen Ion => NAD + Glycerol 3-phosphate; catalyst: Glycerol-3-phosphate dehydrogenase [NAD(+)], cytoplasmic (GPD1)
2. Anteisotridecanoyl-CoA + Glycerol 3-phosphate => Coenzyme A + LPA(a-13:0/0:0); catalyst: Glycerol-3-phosphate acyltransferase 1, mitochondrial (GPAM)
3. Isoheptadecanoyl-CoA + LPA(a-13:0/0:0) => Coenzyme A + PA(a-13:0/i-17:0); catalyst: 1-acyl-sn-glycerol-3-phosphate acyltransferase epsilon (AGPAT5)
4. Cytidine triphosphate + PA(a-13:0/i-17:0) => CDP-DG(a-13:0/i-17:0) + Pyrophosphate; catalyst: Phosphatidate cytidylyltransferase 2 (CDS2); EC 2.7.7.41
5. CDP-DG(a-13:0/i-17:0) + Glycerol 3-phosphate => Cytidine monophosphate + PGP(a-13:0/i-17:0); catalyst: CDP-diacylglycerol--glycerol-3-phosphate 3-phosphatidyltransferase, mitochondrial (PGS1); EC 2.7.8.5
6. Water + PGP(a-13:0/i-17:0) => Phosphate + PG(a-13:0/i-17:0); catalyst: Phosphatidylglycerophosphatase and protein-tyrosine phosphatase 1 (PTPMT1)
7. CDP-DG(i-21:0/18:2(9Z,11Z)) + PG(a-13:0/i-17:0) => Cytidine monophosphate + CL(a-13:0/i-17:0/i-21:0/18:2(9Z,11Z)); catalyst: Cardiolipin synthase (CRLS1)

Linked pathways:
Glycolysis via Dihydroxyacetone phosphate

Proteins:
Phosphatidate cytidylyltransferase 2 (CDS2, O95674); Cardiolipin synthase (CRLS1, Q9UJA2); CDP-diacylglycerol--glycerol-3-phosphate 3-phosphatidyltransferase, mitochondrial (PGS1, Q32NB8); Glycerol-3-phosphate acyltransferase 1, mitochondrial (GPAM, Q9HCL2); Glycerol-3-phosphate dehydrogenase [NAD(+)], cytoplasmic (GPD1, P21695); Phosphatidylglycerophosphatase and protein-tyrosine phosphatase 1 (PTPMT1, Q8WUK0); 1-acyl-sn-glycerol-3-phosphate acyltransferase epsilon (AGPAT5, Q9NUQ2)

Metabolites:
Anteisotridecanoyl-CoA; CDP-DG(a-13:0/i-17:0); CDP-DG(i-21:0/18:2(9Z,11Z)); CL(a-13:0/i-17:0/i-21:0/18:2(9Z,11Z)); Coenzyme A; Cytidine monophosphate; Cytidine triphosphate; Dihydroxyacetone phosphate; Glycerol 3-phosphate; Hydrogen Ion; Isoheptadecanoyl-CoA; LPA(a-13:0/0:0); NAD; NADH; PA(a-13:0/i-17:0); PG(a-13:0/i-17:0); PGP(a-13:0/i-17:0); Phosphate; Pyrophosphate; Water

Summary:
Cardiolipin (CL) is an important component of the inner mitochondrial membrane where it constitutes about 20% of the total lipid composition. It is essential for the optimal function of numerous enzymes that are involved in mitochondrial energy metabolism. (Wikipedia) Cardiolipin biosynthesis occurs mainly in the mitochondria, but there also exists an alternative synthesis route for CDP-diacylglycerol that takes place in the endoplasmic reticulum. This second route may supplement this pathway. All membrane-localized enzymes are coloured dark green in the image. First, dihydroxyacetone phosphate (or glycerone phosphate) from glycolysis is used by the cytosolic enzyme glycerol-3-phosphate dehydrogenase [NAD(+)] to synthesize sn-glycerol 3-phosphate. Second, the mitochondrial outer membrane enzyme glycerol-3-phosphate acyltransferase esterifies an acyl-group to the sn-1 position of sn-glycerol 3-phosphate to form 1-acyl-sn-glycerol 3-phosphate (lysophosphatidic acid or LPA). Third, the enzyme 1-acyl-sn-glycerol-3-phosphate acyltransferase converts LPA into phosphatidic acid (PA or 1,2-diacyl-sn-glycerol 3-phosphate) by esterifying an acyl-group to the sn-2 position of the glycerol backbone. PA is then transferred to the inner mitochondrial membrane to continue cardiolipin synthesis. Fourth, magnesium-dependent phosphatidate cytidylyltransferase catalyzes the conversion of PA into CDP-diacylglycerol. Fifth, CDP-diacylglycerol--glycerol-3-phosphate 3-phosphatidyltransferase synthesizes phosphatidylglycerophosphate (PGP). Sixth, phosphatidylglycerophosphatase and protein-tyrosine phosphatase dephosphorylates PGP to form phosphatidylglycerol (PG). Last, cardiolipin synthase catalyzes the synthesis of cardiolipin by transferring a phosphatidyl group from a second CDP-diacylglycerol to PG. It requires a divalent metal cation cofactor. Newly synthesized cardiolipins undergo remodeling, a process carried out by the enzyme tafazzin. A mutated tafazzin gene disrupts this post-synthetic remodeling and causes Barth syndrome (BTHS), an X-linked human disease (PMID: 16973164). BTHS patients seem to lack acyl specificity and consequently, many potential cardiolipin species can exist (PMID: 16226238).

References:
PMID 16678169, PMID 21173190, PMID 22409430, PMID 18238778, PMID 16460752, PMID 24549054, PMID 7772607, PMID 14702039, PMID 17974005